One carbon pool by folate in Gardnerella vaginalis
Subsystem of 2702.527 (emmamglass/bacterialvaginosis_interactions), a genome-scale metabolic model of Gardnerella vaginalis. It holds 14 reactions and 9 genes.
The model file names no subsystems; reactions are grouped by the subsystem or pathway that their identifiers have in BiGG, VMH, KEGG or MetaCyc, so a group may be only a fragment of its pathway.
Identifiers like lpil:LIP_0154 are KEGG genes, often of other species, which seem to stand in for this genome's matching genes.

1. 5-Formyltetrahydrofolate Cyclo-Ligase, EC 6.3.3.2
   5-Formyltetrahydrofolate + ATP => ADP + Phosphate + 5-10-Methenyltetrahydrofolate  (cytosol)
   Genes: lpil:LIP_0154

2. Methenyltetrahydrofolate Cyclohydrolase, EC 3.5.4.9
   H+ + 10-Formyltetrahydrofolate <=> 5-10-Methenyltetrahydrofolate + H2O  (cytosol)
   Genes: gvg:HMPREF0421_20985

3. Methylenetetrahydrofolate Dehydrogenase (Nadp+), EC 1.5.1.5
   NADPH + 5-10-Methenyltetrahydrofolate <=> 5-10-Methylenetetrahydrofolate + NADP  (cytosol)
   Genes: gvg:HMPREF0421_20985

4. 5-Methyltetrahydrofolate:Nad+ Oxidoreductase, EC 1.5.1.20
   NADH + H+ + 5-10-Methylenetetrahydrofolate <=> NAD + 5-Methyltetrahydrofolate  (cytosol)
   Genes: gvh:HMPREF9231_0818

5. 5,10-methylenetetrahydrofolate reductase (FADH)-(NADP), EC 1.5.1.20
   NADPH + H+ + 5-10-Methylenetetrahydrofolate <=> NADP + 5-Methyltetrahydrofolate  (cytosol)
   Genes: gvh:HMPREF9231_0818

6. N2-Formyl-N1-(5-phospho-D-ribosyl)glycinamide formyltransferase, EC 2.1.2.2
   N-Formyl-GAR + 2 H+ + Tetrahydrofolate <=> GAR + H2O + 5-10-Methenyltetrahydrofolate  (cytosol)
   Genes: gvg:HMPREF0421_20872

7. 5,6,7,8-Tetrahydrofolate:Nadp+ Oxidoreductase, EC 1.5.1.3
   Folate + 2 NADPH + 2 H+ <=> 2 NADP + Tetrahydrofolate  (cytosol)
   Genes: gvg:HMPREF0421_20548

8. 5,6,7,8-tetrahydrofolate:NADP+ oxidoreductase, EC 1.5.1.3
   NADP + Tetrahydrofolate <=> NADPH + H+ + Dihydrofolate  (cytosol)
   Genes: gvg:HMPREF0421_20548

9. Dihydrofolate:NAD+ oxidoreductase, EC 1.5.1.3
   Dihydrofolate + NAD <=> NADH + H+ + Folate  (cytosol)
   Genes: gvg:HMPREF0421_20548

10. 5,6,7,8-Tetrahydrofolate:NAD+ oxidoreductase, EC 1.5.1.3
   2 NAD + Tetrahydrofolate <=> 2 NADH + 2 H+ + Folate  (cytosol)
   Genes: gvg:HMPREF0421_20548

11. Dihydrofolate:NADP+ oxidoreductase, EC 1.5.1.3
   NADP + Dihydrofolate <=> NADPH + H+ + Folate  (cytosol)
   Genes: gvg:HMPREF0421_20548

12. 5,6,7,8-Tetrahydrofolate:NAD+ oxidoreductase, EC 1.5.1.3
   NADH + H+ + Dihydrofolate <=> NAD + Tetrahydrofolate  (cytosol)
   Genes: gvg:HMPREF0421_20548

13. 10-Formyltetrahydrofolate:L-methionyl-tRNA N-formyltransferase, EC 2.1.2.9
   L-Methionyl-tRNA + 10-Formyltetrahydrofolate <=> N-Formylmethionyl-tRNA + H+ + Tetrahydrofolate  (cytosol)
   Genes: gvh:HMPREF9231_0777 or thep:DYI95_004580 or tmr:Tmar_0918

14. Formate--Tetrahydrofolate Ligase, EC 6.3.4.3
   ATP + Formate + Tetrahydrofolate <=> ADP + Phosphate + 10-Formyltetrahydrofolate  (cytosol)
   Genes: gvg:HMPREF0421_20275